Galactose metabolism in an organism or community that the file does not name
Subsystem of Lu2021-Genome scale metabolic models for yeast species of clade Pichiaceae (rpazuki/Organisms-Of-Interest), a genome-scale metabolic model of an organism or community that the file does not name. It holds 9 reactions and 7 genes.

reaction | equation | compartment | EC | gene rule | PMID
hexokinase (D-fructose:ATP) | ATP + D-fructose => ADP + D-fructose 6-phosphate + H+ | cytoplasm | 2.7.1.1 | YGL253W | -
phosphofructokinase | ATP + D-fructose 6-phosphate => ADP + D-fructose 1,6-bisphosphate + H+ | cytoplasm | 2.7.1.11 | YGR240C or YGR240C | 3007939
hexokinase (D-glucose:ATP) | ATP + D-glucose => ADP + D-glucose 6-phosphate + H+ | cytoplasm | 2.7.1.1, 2.7.1.2 | YDR516C or YGL253W | 6394965
phosphoglucomutase | D-glucose 6-phosphate <=> D-glucose 1-phosphate | cytoplasm | 5.4.2.2 | YKL127W | 18042468, 8119301
UTP-glucose-1-phosphate uridylyltransferase | D-glucose 1-phosphate + H+ + UTP <=> diphosphate + UDP-D-glucose | cytoplasm | 2.7.7.9 | YKL035W | 7588797
UDPglucose 4-epimerase | UDP-D-glucose <=> UDP-D-galactose | cytoplasm | 5.1.3.2, 5.1.3.3 | YBR019C | -
hexokinase (D-mannose:ATP) | ATP + D-mannose => ADP + D-mannose 6-phosphate + H+ | cytoplasm | 2.7.1.1 | YGL253W | -
phosphofructokinase (s7p) | ATP + sedoheptulose 7-phosphate => ADP + H+ + sedoheptulose 1,7-bisphosphate | cytoplasm | 2.7.1.11 | YGR240C or YGR240C | -
phosphopentomutase | alpha-D-ribose 1-phosphate(2-) <=> ribose-5-phosphate | cytoplasm | 5.4.2.2, 5.4.2.7 | YKL127W or YMR278W | -